Pathway: Cyanoamino acid metabolism - Janthinobacterium sp. 1_2014MBL_MicDiv
KEGG pathway jaz00460
Organism: Janthinobacterium sp. 1_2014MBL_MicDiv (Prokaryotes > Bacteria > Betaproteobacteria > Janthinobacterium)
Genes are placed on KEGG's reference pathway by orthology. The organism may not use every step.
Class: Metabolism > Metabolism of other amino acids

[Reactions]
- L-Asparagine => L-Aspartate. L-Asparagine + H2O <=> L-Aspartate + Ammonia (R00485, EC 3.5.1.1). Catalysed by L-asparaginase: YQ44_27725.
- 3-Cyano-L-alanine => gamma-Glutamyl-beta-cyanoalanine. 3-Cyano-L-alanine + L-Glutamate <=> gamma-Glutamyl-beta-cyanoalanine + H2O (R03970, EC 2.3.2.2). Catalysed by gamma-glutamyltranspeptidase / glutathione hydrolase: YQ44_19940.
- 3-Aminopropiononitrile => gamma-Glutamyl-beta-aminopropiononitrile. 3-Aminopropiononitrile + L-Glutamate <=> gamma-Glutamyl-beta-aminopropiononitrile + H2O (R03971, EC 2.3.2.2). Catalysed by gamma-glutamyltranspeptidase / glutathione hydrolase: YQ44_19940.
- Dhurrin => (S)-4-Hydroxymandelonitrile. Dhurrin + H2O <=> (S)-4-Hydroxymandelonitrile + beta-D-Glucose (R10035, EC 3.2.1.21). Catalysed by beta-glucosidase: YQ44_10790; beta-glucosidase: YQ44_20015.
- Glycine <=> L-Serine. 5,10-Methylenetetrahydrofolate + Glycine + H2O <=> Tetrahydrofolate + L-Serine (R00945, EC 2.1.2.1). Catalysed by glycine hydroxymethyltransferase: glyA (YQ44_18945).
- Prunasin => Mandelonitrile. Prunasin + H2O <=> Mandelonitrile + D-Glucose (R02558, EC 3.2.1.21). Catalysed by beta-glucosidase: YQ44_10790; beta-glucosidase: YQ44_20015.
- Amygdalin => Prunasin. Prunasin + D-Glucose <=> Amygdalin + H2O (R02985, EC 3.2.1.21). Catalysed by beta-glucosidase: YQ44_10790; beta-glucosidase: YQ44_20015.
- Lotaustralin => (2R)-2-Hydroxy-2-methylbutanenitrile. Lotaustralin + H2O <=> (2R)-2-Hydroxy-2-methylbutanenitrile + beta-D-Glucose (R10039, EC 3.2.1.21). Catalysed by beta-glucosidase: YQ44_10790; beta-glucosidase: YQ44_20015.
- Linamarin => Acetone cyanohydrin. Linamarin + H2O <=> Acetone cyanohydrin + beta-D-Glucose (R10040, EC 3.2.1.21). Catalysed by beta-glucosidase: YQ44_10790; beta-glucosidase: YQ44_20015.
